Model Exported from COBRA Toolbox (hongzhonglu/yeast_GEM_multi_omics_analysis): genome-scale metabolic model of Saccharomyces cerevisiae S288C
File BY4741_Unstressed_1784042189_BY78.xml in the GitHub repository hongzhonglu/yeast_GEM_multi_omics_analysis.

The model has 2751 reactions, 2237 metabolites and 726 genes. Metabolites by compartment: cytoplasm 2237.

Subsystems (reactions, genes):
- Glycerophospholipid metabolism: 296, 21
- Exchange reaction: 273, 0
- Transport [c, e]: 205, 87
- SLIME reaction: 188, 0
- Glycerolipid metabolism: 148, 22
- Transport [c, m]: 103, 19
- Sphingoglycolipid metabolism: 83, 3
- Transport [erm, lp]: 78, 0
- Inositol phosphate metabolism: 72, 12
- Transport [c, erm]: 72, 3
- Purine metabolism: 63, 39
- Sphingolipid metabolism: 63, 3
- Transport [ce, erm]: 52, 1
- Transport [c, n]: 49, 0
- Pyrimidine metabolism: 45, 27
- Transport [er, g]: 40, 0
- Transport [erm, vm]: 40, 0
- Transport [c, v]: 35, 9
- Transport [c, lp]: 34, 0
- Transport [erm, gm]: 32, 1
- Steroid biosynthesis: 30, 16
- Transport [c, ce]: 30, 5
- Transport [erm, mm]: 30, 0
- Glycine, serine and threonine metabolism: 27, 22
- Transport [c, er]: 27, 3
- Transport [c, p]: 26, 0
- Glycolysis / gluconeogenesis: 24, 41
- Fatty acid biosynthesis: 22, 10
- tRNA metabolism: 22, 23
- Cysteine and methionine metabolism: 21, 23
- Terpenoid backbone biosynthesis: 21, 10
- Biosynthesis of unsaturated fatty acids: 21, 7
- Valine, leucine and isoleucine metabolism: 19, 10
- Phenylalanine, tyrosine and tryptophan biosynthesis: 19, 14
- Arginine and proline metabolism: 17, 9
- Citrate cycle (TCA cycle): 17, 21
- Transport [c, g]: 16, 4
- Pentose phosphate pathway: 15, 20
- Fatty acid ester pathway: 15, 19
- Transport [c, mm]: 14, 0
- Transport [c, vm]: 13, 0
- Sulfur metabolism: 12, 11
- Oxidative phosphorylation: 12, 55
- Pyruvate metabolism: 11, 16
- Histidine metabolism: 11, 8
- Pantothenate and coa biosynthesis: 11, 11
- Complex alcohol metabolism: 11, 12
- Porphyrin and chlorophyll metabolism: 11, 19
- N-glycan biosynthesis: 11, 20
- Tryptophan metabolism: 10, 11
- Riboflavin metabolism: 9, 8
- Lysine metabolism: 9, 13
- Folate biosynthesis: 9, 7
- Alanine, aspartate and glutamate metabolism: 9, 10
- Arginine biosynthesis: 9, 7
- Tyrosine metabolism: 9, 7
- Alternate carbon metabolism: 9, 6
- Glutathione metabolism: 9, 17
- Thiamine metabolism: 9, 6
- Growth: 9, 0
- Dipeptidases: 9, 0
- Transport [erm, n]: 8, 0
- Transport [vm, gm]: 8, 0
- Transport [vm, ce]: 8, 0
- Starch and sucrose metabolism: 7, 19
- One carbon pool by folate: 7, 4
- Amino sugar and nucleotide sugar metabolism: 7, 9
- Nicotinate and nicotinamide metabolism: 7, 8
- Vitamin b6 metabolism: 6, 2
- Fructose and mannose metabolism: 6, 7
- Glyoxylate and dicarboxylate metabolism: 6, 2
- Transport [c, gm]: 6, 0
- Ubiquinone and other terpenoid-quinone biosynthesis: 5, 2
- Pentose and glucuronate interconversions: 5, 1
- Galactose metabolism: 5, 2
- Nitrogen metabolism: 5, 1
- Transport [m, mm]: 5, 3
- Transport [p, m]: 5, 0
- Butanoate metabolism: 4, 5
- Phenylalanine metabolism: 4, 7
- Beta-alanine metabolism: 4, 3
- Transport [erm, er]: 4, 0
- Fatty acid degradation: 2, 1
- Cellular response to anaerobic conditions: 2, 1
- C5-branched dibasic acid metabolism: 2, 0
- Taurine and hypotaurine metabolism: 2, 0
- Biotin metabolism: 1, 0
- Glycosylphosphatidylinositol (gpi)-anchor biosynthesis: 1, 1
- Propanoate metabolism: 1, 0
- Transport [m, v]: 1, 2
- Superoxide metabolism: 1, 1

Biomass reaction biomass pseudoreaction: 55.3 ATP + 55.3 H2O + lipid + protein + carbohydrate + RNA + DNA + cofactor + ion => 55.3 ADP + biomass + 55.3 H+ + 55.3 phosphate